Model Exported from COBRA Toolbox (emilpaulitz/PCM): oxylipin metabolism
Organism: an organism or community that the file does not name
6 reactions and 6 genes.

1. 13-lipoperoxidase (LOX_h_EXP_1), EC 1.13.11.12
   O2, oxygen [chloroplast] + [FA0101] FA 18:3(9Z,12Z,15Z) [chloroplastMembrane] + 0.381259 prot_G00145 [chloroplast] => [FA0200] FA 18:3;O2 [(9Z,11E,15Z)-(13S)-Hydroperoxyoctadeca-9,11,15-trienoate] [chloroplastMembrane]
   Genes: ATZin9_1G59800

2. Allene oxide synthase (AOS_h), EC 4.2.1.92
   [FA0200] FA 18:3;O2 [(9Z,11E,15Z)-(13S)-Hydroperoxyoctadeca-9,11,15-trienoate] [chloroplastMembrane] + 0.0252128 prot_G01288 [chloroplast] => [FA0200] FA 18:4;O [(9Z)-(13S)-12,13-Epoxyoctadeca-9,11,15-trienoate] [chloroplastMembrane] + H2O, water [chloroplast]
   Genes: ATZin9_5G41530

3. Allene oxide cyclase (AOX_h_EXP_1), EC 5.3.99.6
   [FA0200] FA 18:4;O [(9Z)-(13S)-12,13-Epoxyoctadeca-9,11,15-trienoate] [chloroplastMembrane] + 0.0861667 prot_G00684 [chloroplast] => [FA0201] FA 18:4;O [(15Z)-12-Oxophyto-10,15-dienoate] [chloroplastMembrane]
   Genes: ATZin9_3G34650

4. Allene oxide cyclase (AOX_h_EXP_2), EC 5.3.99.6
   [FA0200] FA 18:4;O [(9Z)-(13S)-12,13-Epoxyoctadeca-9,11,15-trienoate] [chloroplastMembrane] + 0.0856296 prot_G00852 [chloroplast] => [FA0201] FA 18:4;O [(15Z)-12-Oxophyto-10,15-dienoate] [chloroplastMembrane]
   Genes: ATZin9_3G34660

5. Allene oxide cyclase (AOX_h_EXP_3), EC 5.3.99.6
   [FA0200] FA 18:4;O [(9Z)-(13S)-12,13-Epoxyoctadeca-9,11,15-trienoate] [chloroplastMembrane] + 0.0878963 prot_G00937 [chloroplast] => [FA0201] FA 18:4;O [(15Z)-12-Oxophyto-10,15-dienoate] [chloroplastMembrane]
   Genes: ATZin9_3G34670

6. 13-lipoperoxidase (LOX_h_EXP_2), EC 1.13.11.12
   O2, oxygen [chloroplast] + [FA0101] FA 18:3(9Z,12Z,15Z) [chloroplastMembrane] + 0.372331 prot_G00668 [chloroplast] => [FA0200] FA 18:3;O2 [(9Z,11E,15Z)-(13S)-Hydroperoxyoctadeca-9,11,15-trienoate] [chloroplastMembrane]
   Genes: ATZin9_3G41110

Genes: ATZin9_5G41530, ATZin9_3G34650, ATZin9_3G34660, ATZin9_3G34670, ATZin9_1G59800, ATZin9_3G41110